Glycerolipid metabolism in an organism or community that the file does not name
Subsystem of GCF_900116735.1 (pascalaldo/bigg_models_data), a genome-scale metabolic model of an organism or community that the file does not name. It holds 3 reactions and 3 genes.
The model file names no subsystems; reactions are grouped by the subsystem or pathway that their identifiers have in BiGG, VMH, KEGG or MetaCyc, so a group may be only a fragment of its pathway.

- D-Glyceraldehyde + H+ + Nicotinamide adenine dinucleotide phosphate - reduced <=> Glycerol + Nicotinamide adenine dinucleotide phosphate in the cytosol. Alcohol dehydrogenase  glycerol  NADP (EC 1.1.1.2, 1.1.1.21, 1.1.1.372, 1.1.1.72), encoded by CLOINNGCF_900116735_01765.
- ATP + Dihydroxyacetone => ADP + Dihydroxyacetone phosphate + H+ in the cytosol. Dihydroxyacetone kinase (EC 2.7.1.29), encoded by CLOINNGCF_900116735_19760.
- D-Glyceraldehyde + H2O + Nicotinamide adenine dinucleotide => (R)-Glycerate + 2 H+ + Nicotinamide adenine dinucleotide - reduced in the cytosol. D-Glyceraldehyde dehydrogenase (EC 1.2.1.3), encoded by CLOINNGCF_900116735_03405.

Genes: CLOINNGCF_900116735_01765, CLOINNGCF_900116735_19760, CLOINNGCF_900116735_03405